Biosynthesis of various plant secondary metabolites - Xylella fastidiosa MUL0034
KEGG pathway xfl00999
Organism: Xylella fastidiosa MUL0034 (Prokaryotes > Bacteria > other Gammaproteobacteria > Xylella)
The steps and any description are KEGG's general ones. This genome's genes are matched to them by orthology.
Only part of this genome's gene assignments is listed here.
Class: Metabolism > Biosynthesis of other secondary metabolites

Reactions
L-Methionine => S-Adenosyl-L-methionine. Orthophosphate + Diphosphate + S-Adenosyl-L-methionine <=> ATP + L-Methionine + H2O (R00177, EC 2.5.1.6). Catalysed by S-adenosylmethionine synthetase: P303_08500.
cis-beta-D-Glucosyl-2-hydroxycinnamate => cis-2-Hydroxycinnamate. cis-beta-D-Glucosyl-2-hydroxycinnamate + H2O <=> cis-2-Hydroxycinnamate + D-Glucose (R04998, EC 3.2.1.21). Catalysed by beta-glucosidase: P303_00710, P303_08280.
3-Dehydroshikimate => 3,5-Dehydroshikimate. 3-Dehydroshikimate + NADP+ <=> 3,5-Dehydroshikimate + NADPH + H+ (R12885, EC 1.1.1.25). Catalysed by shikimate dehydrogenase: P303_07410.
